Ectocarpus_Saccharina_orthofinder (natJimenez/eukaryo_methods): guanosine deoxyribonucleotides de novo biosynthesis II
Organism: an organism or community that the file does not name
4 reactions and 15 genes.

- GDP + a reduced thioredoxin → H2O + dGDP + an oxidized thioredoxin in the cytosol. GDP reductase, encoded by (CBJ27053.1) or (CBJ32887.1) or (CBJ29920.1) or (CBJ29109.1) or (CBJ30029.1) or (CBN78928.1 and CBN80471.1).
- ATP + dGDP → dGTP + ADP in the cytosol. dGDP kinase, encoded by (CBJ48641.1) or (CBJ49264.1) or (CBN75928.1) or (CBJ28342.1) or (CBJ48918.1) or (CBJ27459.1) or (CBJ30430.1) or (CBJ48710.1) or (CBJ29920.1).
- H+ + formate + GTP → dGTP + CO2 + H2O in the cytosol. RXN0-746, encoded by CBJ29109.1.
- GDP + a reduced NrdH glutaredoxin-like protein → H2O + dGDP + an oxidized NrdH glutaredoxin-like protein in the cytosol. 2'-deoxyguanosine 5'-diphosphate:oxidized NrdH glutaredoxin-like protein oxidoreductase, encoded by (CBJ27053.1) or (CBJ29920.1) or (CBJ32887.1) or (CBJ29109.1) or (CBJ30029.1) or (CBN78928.1 and CBN80471.1).